One subsystem of enterocyte_VMH_v3 (Anna-cell/mimeco), a genome-scale metabolic model of Homo sapiens: 11 reactions and 11 genes.
The model file names no subsystems; reactions are grouped by the subsystem or pathway that their identifiers have in BiGG, VMH, KEGG or MetaCyc, so a group may be only a fragment of its pathway.

1. Choline kinase, EC 2.7.1.32
   ATP(4-) + Choline → H+ + ADP + choline phosphate(1-)  (cytosol)
   Genes: CHKB or CHKA or CHKB or CHKA

2. choline phosphate cytididyltransferase, EC 2.7.7.15
   H+ + CTP + choline phosphate(1-) → Diphosphate + CDPcholine  (cytosol)
   Genes: PCYT1A or PCYT1B

3. choline phosphotransferase
   CDPcholine + diglyceride → H+ + CMP + Phosphatidylcholine  (cytosol)
   Genes: CEPT1 or CHPT1

4. glycerol-3-phosphate dehydrogenase (NAD), EC 1.1.1.8, 1.1.1.94
   NAD+ + Glycerol 3-phosphate ⇌ H+ + NADH + Dihydroxyacetone phosphate  (cytosol)
   Genes: GPD1

5. glycerol kinase, EC 2.7.1.30
   ATP(4-) + Glycerol → H+ + ADP + Glycerol 3-phosphate  (mitochondrion)
   Genes: GK or GK2 or GK or GK3

6. Phosphatidylserine decarboxylase
   H+ + Phosphatidylserine (homo sapiens) → CO2 + phosphatidylethanolamine  (mitochondrion)

7. phosphatidylethanolamine N-methyltransferase
   3 S-Adenosyl-L-methionine + phosphatidylethanolamine → 3 S-Adenosyl-L-homocysteine + 3 H+ + Phosphatidylcholine  (mitochondrion)
   Genes: PEMT or PEMT or PEMT

8. Ethanolamine phosphotransferase, EC 2.7.8.1
   diglyceride + CDPethanolamine C11H19N4O11P2 → H+ + CMP + phosphatidylethanolamine  (cytosol)

9. Phosphatidylserine synthase homo sapiens
   L-serine + phosphatidylethanolamine ⇌ Ethanolamine + Phosphatidylserine (homo sapiens)  (cytosol)

10. Ethanolamine kinase, EC 2.7.1.82
   ATP(4-) + Ethanolamine → H+ + ADP + Ethanolamine phosphate C2H7NO4P  (cytosol)

11. Phosphoethanolamine cytidyltransferase, EC 2.7.7.14
   H+ + CTP + Ethanolamine phosphate C2H7NO4P → Diphosphate + CDPethanolamine C11H19N4O11P2  (cytosol)

Genes: CEPT1, CHPT1, PCYT1A, PCYT1B, CHKB, CHKA, GPD1, GK, GK2, GK3, PEMT

Subsystem: Glycerophospholipid metabolism